1260222.3 (emmamglass/PATHGENN): Aminobenzoate degradation
Organism: Chlamydia trachomatis IU824
3 reactions and 5 genes.
The model file names no subsystems; reactions are grouped by the subsystem or pathway that their identifiers have in BiGG, VMH, KEGG or MetaCyc, so a group may be only a fragment of its pathway.
Gene identifiers with a prefix, such as ctr:CT_220, appear to be sequence matches in KEGG and can belong to other species.

1. 4-Hydroxybenzoate Carboxy-Lyase (Phenol-Forming) (rxn00921_c), EC 4.1.1.61
   4-Hydroxybenzoate + H+ → Phenol + CO2  (cytosol)
   Genes: ctr:CT_220 or ctr:CT_085

2. vanillate:oxygen oxidoreductase (demethylating) (rxn03586_c), EC 1.14.13.82
   Vanillate + NADH + O2 + H+ → Formaldehyde + Protocatechuate + H2O + NAD  (cytosol)
   Genes: mme:Marme_1173

3. Acylamide aminohydrolase (rxn03869_c), EC 3.5.1.4
   Benzamide + H2O → Benzoate + NH3  (cytosol)
   Genes: lagg:B0E33_10030 or vei:Veis_0353